alpha-Linolenic acid metabolism - Staphylococcus aureus subsp. aureus JH1 (MRSA/VSSA)
KEGG pathway sah00592
Organism: Staphylococcus aureus subsp. aureus JH1 (MRSA/VSSA) (Prokaryotes > Bacteria > Bacilli > Staphylococcus)
Genes are placed on KEGG's reference pathway by orthology. The organism may not use every step.
Class: Metabolism > Lipid metabolism

[Reactions]
* 3-Oxo-OPC8-CoA => OPC6-CoA. OPC6-CoA + Acetyl-CoA <=> CoA + 3-Oxo-OPC8-CoA (R07891, EC 2.3.1.16). Catalysed by acetyl-CoA acyltransferase: SaurJH1_0221.
* 3-Oxo-OPC6-CoA => OPC4-CoA. OPC4-CoA + Acetyl-CoA <=> CoA + 3-Oxo-OPC6-CoA (R07895, EC 2.3.1.16). Catalysed by acetyl-CoA acyltransferase: SaurJH1_0221.
* 3-Oxo-OPC4-CoA => (+)-7-Isojasmonic acid CoA. (+)-7-Isojasmonic acid CoA + Acetyl-CoA <=> CoA + 3-Oxo-OPC4-CoA (R07899, EC 2.3.1.16). Catalysed by acetyl-CoA acyltransferase: SaurJH1_0221.
